AGORA2 Salmonella enterica subsp enterica serovar Montevideo str 80959 06: Inositol phosphate metabolism
Organism: Salmonella enterica subsp enterica serovar Montevideo str 80959 06
8 reactions and 5 genes.

1. 2-Inosose dehydratase, EC 4.2.1.44
   2-Inosose => D-2,3-Diketo 4-deoxy-epi-inositol + H2O  (cytosol)
   Genes: SEEM906_RS31785

2. D-2,3-Diketo 4-deoxy-epi-inositol dehydratase, EC 3.7.1
   D-2,3-Diketo 4-deoxy-epi-inositol + H2O => 2-deoxy-5-keto-D-gluconic acid + H+  (cytosol)
   Genes: SEEM906_RS31815

3. 5-deoxy-glucuronate isomerase (EC 5.3.1.-), EC 5.3.1.30
   5-Deoxy glucuronic acid <=> 2-deoxy-5-keto-D-gluconic acid  (cytosol)
   Genes: SEEM906_RS31770

4. 2-Deoxy-5-Keto-D-gluconate kinase, EC 2.7.1.92
   ATP + 2-deoxy-5-keto-D-gluconic acid => ADP + 6-phosphonato-5-dehydro-2-deoxy-D-gluconate(3-) + H+  (cytosol)
   Genes: SEEM906_RS31770 and SEEM906_RS31810

5. D-2,3-Dikety 4-deoxy-epi-inisitol dehydratase, EC 3.7.1.22
   D-2,3-Diketo 4-deoxy-epi-inositol + H2O => 5-Deoxy glucuronic acid + H+  (cytosol)
   Genes: SEEM906_RS31815

6. Myo-Inositol 1-Phosphatase, EC 3.1.3.25
   H2O + 1D-myo-inositol 1-phosphate(2-) => myo-inositol + phosphate  (cytosol)
   Genes: SEEM906_RS27635

7. Myo-Inositol 3-Phosphatase, EC 3.1.3.25
   H2O + 1D-myo-inositol 3-phosphate(2-) => myo-inositol + phosphate  (cytosol)
   Genes: SEEM906_RS27635

8. Myo-Inositol 4-Phosphatase, EC 3.1.3.25
   H2O + 1D-myo-inositol 4-phosphate(2-) => myo-inositol + phosphate  (cytosol)
   Genes: SEEM906_RS27635

Genes: SEEM906_RS31785, SEEM906_RS31770, SEEM906_RS31810, SEEM906_RS31815, SEEM906_RS27635